Organism: Bos taurus
Category: Metabolic

Description:
A triglyceride (TG, triacylglycerol, TAG, or triacylglyceride) is an ester derived from glycerol and three fatty acids. Triglycerides are the main constituents of body fat in humans and other animals, as well as vegetable fat. They are also present in the blood to enable the bidirectional transference of adipose fat and blood glucose from the liver, and are a major component of human skin oils (Wikipedia). De novo biosynthesis of triglycerides is also known as the phosphatidic acid pathway, and it is mainly associated with the liver and adipose tissue. All membrane-localized enzymes are coloured dark green in the image. First, dihydroxyacetone phosphate (or glycerone phosphate) from glycolysis is used by the cytosolic enzyme glycerol-3-phosphate dehydrogenase [NAD(+)] to synthesize sn-glycerol 3-phosphate. Second, the mitochondrial outer membrane enzyme glycerol-3-phosphate acyltransferase esterifies an acyl-group to the sn-1 position of sn-glycerol 3-phosphate to form 1-acyl-sn-glycerol 3-phosphate (lysophosphatidic acid or LPA). The next three steps are localized to the endoplasmic reticulum membrane. The enzyme 1-acyl-sn-glycerol-3-phosphate acyltransferase converts LPA into phosphatidic acid (1,2-diacyl-sn-glycerol 3-phosphate) by esterifying an acyl-group to the sn-2 position of the glycerol backbone. Next, magnesium-dependent phosphatidate phosphatase catalyzes the conversion of phosphatidic acid into diacylglycerol. Last, the enzyme diacylglycerol O-acyltransferase synthesizes triacylglycerol from diacylglycerol and a fatty acyl-CoA.

Proteins:
Glycerol-3-phosphate dehydrogenase [NAD(+)], cytoplasmic (GPD1, Q5EA88); Dihydroxyacetone phosphate acyltransferase (GNPAT, A4IF87); Lipin 1 (LPIN1, E1BPE8); Diacylglycerol O-acyltransferase 1 (DGAT1, Q8MK44); 1-acyl-sn-glycerol-3-phosphate acyltransferase alpha (AGPAT1, Q95JH2)

Metabolites:
Coenzyme A; DG(16:1(9Z)/16:1(9Z)/0:0); Dihydroxyacetone phosphate; Glycerol 3-phosphate; Hydrogen Ion; LPA(16:1(9Z)/0:0); NAD; NADH; Osbondoyl-CoA; PA(16:1(9Z)/16:1(9Z)); Palmitoleyl-CoA; Phosphate; TG(16:1(9Z)/16:1(9Z)/22:5(4Z,7Z,10Z,13Z,16Z)); Water

Steps:
1. NADH + Dihydroxyacetone phosphate + Hydrogen Ion => NAD + Glycerol 3-phosphate; catalyst: Glycerol-3-phosphate dehydrogenase [NAD(+)], cytoplasmic (GPD1)
2. Palmitoleyl-CoA + Glycerol 3-phosphate => Coenzyme A + LPA(16:1(9Z)/0:0); catalyst: Dihydroxyacetone phosphate acyltransferase (GNPAT)
3. Transport: LPA(16:1(9Z)/0:0) [Mitochondrial Outer Membrane] => LPA(16:1(9Z)/0:0) [Endoplasmic Reticulum Membrane]
4. LPA(16:1(9Z)/0:0) + Palmitoleyl-CoA => Coenzyme A + PA(16:1(9Z)/16:1(9Z)); catalyst: 1-acyl-sn-glycerol-3-phosphate acyltransferase alpha (AGPAT1)
5. Water + PA(16:1(9Z)/16:1(9Z)) => DG(16:1(9Z)/16:1(9Z)/0:0) + Phosphate; catalyst: Lipin 1 (LPIN1)
6. DG(16:1(9Z)/16:1(9Z)/0:0) + Osbondoyl-CoA => Coenzyme A + TG(16:1(9Z)/16:1(9Z)/22:5(4Z,7Z,10Z,13Z,16Z)); catalyst: Diacylglycerol O-acyltransferase 1 (DGAT1)

Linked pathways:
Glycolysis via Dihydroxyacetone phosphate

Pathway: De Novo Triacylglycerol Biosynthesis TG(16:1(9Z)/16:1(9Z)/22:5(4Z,7Z,10Z,13Z,16Z)) (SMP0074242, PW075258)